Terpenoid backbone biosynthesis in Escherichia coli str K 12 substr MDS42
Subsystem of AGORA2 Escherichia coli str K 12 substr MDS42, a genome-scale metabolic model of Escherichia coli str K 12 substr MDS42, version 2.01. It holds 16 reactions and 9 genes.

1. 1-deoxy-D-xylulose 5-phosphate synthase, EC 4.1.3.37
   Glyceraldehyde 3-phosphate + H+ + Pyruvate -> CO2 + 1-deoxy-D-xylulose 5-phosphate  (cytosol)
   Genes: 1110693.3.319.peg

2. 1-deoxy-D-xylulose reductoisomerase, reversible, EC 1.1.1.267
   1-deoxy-D-xylulose 5-phosphate + H+ + NADPH <-> 2-C-methyl-D-erythritol 4-phosphate + NADP+  (cytosol)
   Genes: ECMDS42_RS00825

3. 2-C-methyl-D-erythritol 4-phosphate cytidylyltransferase, EC 2.7.7.60
   2-C-methyl-D-erythritol 4-phosphate + CTP + H+ -> 4-(cytidine 5-diphospho)-2-C-methyl-D-erythritol + Diphosphate  (cytosol)
   Genes: ECMDS42_RS11545

4. 4-(cytidine 5-diphospho)-2-C-methyl-D-erythritol kinase, EC 2.7.1.148
   4-(cytidine 5-diphospho)-2-C-methyl-D-erythritol + ATP -> 2-phospho-4-(cytidine 5-diphospho)-2-C-methyl-D-erythritol + ADP + H+  (cytosol)
   Genes: ECMDS42_RS05135

5. 2-C-methyl-D-erythritol 2,4-cyclodiphosphate synthase, EC 4.6.1.12
   2-phospho-4-(cytidine 5-diphospho)-2-C-methyl-D-erythritol -> 2-C-methyl-D-erythritol 2,4-cyclodiphosphate + CMP  (cytosol)
   Genes: ECMDS42_RS11540

6. 2C-methyl-D-erythritol 2,4 cyclodiphosphate dehydratase, EC 1.17.7.1
   2-C-methyl-D-erythritol 2,4-cyclodiphosphate + NADH -> 1-hydroxy-2-methyl-2-(E)-butenyl 4-diphosphate + H2O + NAD+  (cytosol)
   Genes: ECMDS42_RS10545

7. 1-hydroxy-2-methyl-2-(E)-butenyl 4-diphosphate reductase (dmpp), EC 1.17.1.2
   1-hydroxy-2-methyl-2-(E)-butenyl 4-diphosphate + H+ + NADH -> Dimethylallyl diphosphate + H2O + NAD+  (cytosol)
   Genes: ECMDS42_RS00110

8. 4-hydroxy-3-methylbut-2-enyl diphosphate reductase (NADP), reversible, EC 1.17.1.2
   1-hydroxy-2-methyl-2-(E)-butenyl 4-diphosphate + H+ + NADPH <-> Dimethylallyl diphosphate + H2O + NADP+  (cytosol)
   Genes: ECMDS42_RS00110

9. 1-hydroxy-2-methyl-2-(E)-butenyl 4-diphosphate reductase (ipdp), EC 1.17.1.2
   1-hydroxy-2-methyl-2-(E)-butenyl 4-diphosphate + H+ + NADH -> H2O + Isopentenyl diphosphate + NAD+  (cytosol)
   Genes: ECMDS42_RS00110

10. geranylgeranyltranstransferase, EC 2.5.1.81
   2-trans,6-trans,10-trans-geranylgeranyl diphosphate(3-) + Isopentenyl diphosphate -> all-trans-Pentaprenyl diphosphate + Diphosphate  (cytosol)
   Genes: ECMDS42_RS13585

11. trans-pentaprenyltranstransferase, EC 2.5.1.90
   Isopentenyl diphosphate + all-trans-Pentaprenyl diphosphate -> all-trans-Hexaprenyl diphosphate + Diphosphate  (cytosol)
   Genes: ECMDS42_RS13585

12. trans-hexaprenyltranstransferase, EC 2.5.1.30
   all-trans-Hexaprenyl diphosphate + Isopentenyl diphosphate -> all-trans-Heptaprenyl diphosphate + Diphosphate  (cytosol)
   Genes: ECMDS42_RS13585

13. all-trans-Heptaprenyltransferase, EC 2.5.1.90
   all-trans-Heptaprenyl diphosphate + Isopentenyl diphosphate -> all-trans-Octaprenyl diphosphate + Diphosphate  (cytosol)
   Genes: ECMDS42_RS13585

14. prenyl transferase, EC 2.5.1.30
   Farnesyl diphosphate + 4 Isopentenyl diphosphate -> all-trans-Heptaprenyl diphosphate + 4 Diphosphate  (cytosol)

15. isopentenyl-diphosphateNAD(P)+ oxidoreductase, EC 1.17.1.2
   1-hydroxy-2-methyl-2-(E)-butenyl 4-diphosphate + H+ + NADPH -> H2O + Isopentenyl diphosphate + NADP+  (cytosol)
   Genes: ECMDS42_RS00110

16. solanesyl-diphosphate:4-hydroxybenzoate nonaprenyltransferase
   4-hydroxybenzoate + all-trans-Nonaprenyl diphosphate; solanesyl diphosphate <-> Nonaprenyl-4-hydroxybenzoate + Diphosphate  (cytosol)
   Genes: ECMDS42_RS17840

Genes: ECMDS42_RS05135, ECMDS42_RS00110, ECMDS42_RS00825, 1110693.3.319.peg, ECMDS42_RS13585, ECMDS42_RS10545, ECMDS42_RS11540, ECMDS42_RS11545, ECMDS42_RS17840